370_genome (pavan-kumar-s/community_modelling): L-proline biosynthesis III
Organism: an organism or community that the file does not name
6 reactions and 1 gene.

reaction | equation | compartment | EC | gene rule | PMID
rxn02356_c0: trans-4-Hydroxy-L-proline:NAD+ 5-oxidoreductase | NAD + trans-4-Hydroxy-L-proline → 2 H+ + NADH + 3-Hydroxy-L-1-pyrroline-5-carboxylate | cytosol | 1.5.1.2 | NODE_1_450162_450959 | -
rxn02358_c0: trans-4-Hydroxy-L-proline:NADP+ 5-oxidoreductase | NADP + trans-4-Hydroxy-L-proline → 2 H+ + NADPH + 3-Hydroxy-L-1-pyrroline-5-carboxylate | cytosol | 1.5.1.2 | NODE_1_450162_450959 | -
rxn02374_c0: L-glutamate 5-semialdehyde dehydratase (spontaneous) | L-Glutamate5-semialdehyde → H+ + H2O + 1-Pyrroline-5-carboxylate | cytosol | - | - | -
rxn00929_c0: L-Proline:NAD+ 5-oxidoreductase | 2 H+ + NADH + 1-Pyrroline-5-carboxylate → NAD + L-Proline | cytosol | 1.5.1.2 | NODE_1_450162_450959 | -
rxn13741_c0: proline oxidase | L-Proline + Ubiquinone-8 → H+ + 1-Pyrroline-5-carboxylate + Ubiquinol-8 | cytosol | 1.5.1.2 | NODE_1_450162_450959 | -
rxn00931_c0: L-Proline:NADP+ 5-oxidoreductase | 2 H+ + NADPH + 1-Pyrroline-5-carboxylate → NADP + L-Proline | cytosol | 1.5.1.2 | NODE_1_450162_450959 | -